One subsystem of KBase model GCF_000344785.1, a genome-scale metabolic model of Corynebacterium callunae DSM 20147: 3 reactions and 6 genes.
The model file names no subsystems; reactions are grouped by the subsystem or pathway that their identifiers have in BiGG, VMH, KEGG or MetaCyc, so a group may be only a fragment of its pathway.

- ATP + D-Lyxulose <-> ADP + H+ + D-Xylulose5-phosphate in the cytosol. ATP:D-xylulose 5-phosphotransferase (EC 2.7.1.17), encoded by H924_RS00700. KEGG R01639.
- UTP + Glucose-1-phosphate <-> PPi + UDP-glucose in the cytosol. UTP:alpha-D-glucose-1-phosphate uridylyltransferase (EC 2.7.7.9), encoded by H924_RS04265 and H924_RS01670. KEGG R00289.
- NADP + L-Lyxitol <-> NADPH + H+ + L-Arabinose in the cytosol. L-Arabitol:NADP+ 1-oxidoreductase (EC 1.1.1.21), encoded by H924_RS10035 and H924_RS06300 and H924_RS04055. KEGG R01759.

Genes: H924_RS00700, H924_RS04265, H924_RS01670, H924_RS10035, H924_RS06300, H924_RS04055

Subsystem: Pentose and glucuronate interconversions